29391.22 (emmamglass/Bacterial_Pathogens_GENRE_Database): Limonene and pinene degradation
Organism: Gemella morbillorum
5 reactions and 3 genes.
The model file names no subsystems; reactions are grouped by the subsystem or pathway that their identifiers have in BiGG, VMH, KEGG or MetaCyc, so a group may be only a fragment of its pathway.
Gene identifiers with a prefix, such as rha:RHA1_ro09085, appear to be sequence matches in KEGG and can belong to other species.

1. limonene,NADPH:oxygen oxidoreductase (rxn16230_c), EC 1.14.13.107
   (+)-Limonene + NADPH + O2 + H+ => Limonene oxide + H2O + NADP  (cytosol)
   Genes: rha:RHA1_ro09085 or mid:MIP_03607

2. (S)-limonene,NADH:oxygen oxidoreductase (rxn16222_c), EC 1.14.13.107
   Limonene + NADH + O2 + H+ => (4S)-Limonene-1,2-epoxide + H2O + NAD  (cytosol)
   Genes: rha:RHA1_ro09085 or mid:MIP_03607

3. Limonene 1,2-Monooxygenase (rxn04264_c), EC 1.14.13.107
   NADH + O2 + H+ + (+)-Limonene => H2O + NAD + Limonene oxide  (cytosol)
   Genes: rha:RHA1_ro09085 or mid:MIP_03607

4. (S)-limonene,NADPH:oxygen oxidoreductase (rxn16226_c), EC 1.14.13.107
   NADPH + O2 + H+ + Limonene => H2O + NADP + (4S)-Limonene-1,2-epoxide  (cytosol)
   Genes: rha:RHA1_ro09085 or mid:MIP_03607

5. Aldehyde:NAD+ oxidoreductase (rxn04234_c), EC 1.2.1.3
   Perillaldehyde + H2O + NAD <=> Perillic acid + NADH + 2 H+  (cytosol)
   Genes: gmo:NCTC11323_00755